A KEGG organism pathway
Organism: Xylella fastidiosa Temecula1 (Prokaryotes > Bacteria > other Gammaproteobacteria > Xylella)
The steps and any description are KEGG's general ones. This genome's genes are matched to them by orthology.

Genes
- nahA (PD_1827): beta-hexosaminidase precursor [K12373; EC 3.2.1.52]
- PD_1828: beta-mannosidase precursor [K01192; EC 3.2.1.25]
- PD_0080: conserved hypothetical protein [K01206; EC 3.2.1.51]
- fucA1 (PD_2066): alpha-L-fucosidase [K01206; EC 3.2.1.51]

This pathway is Other glycan degradation - Xylella fastidiosa Temecula1.
KEGG pathway xft00511
Class: Metabolism > Glycan biosynthesis and metabolism
